AGORA2 Clostridioides difficile BI1: Heme synthesis
Organism: Clostridioides difficile BI1
7 reactions and 4 genes.

reaction | equation | compartment | EC | gene rule | PMID
Ferrochelatase, Cytosol | Fe2+ + Protoporphyrin -> 2 proton + Protoheme | cytosol | - | - | -
glutamate-1-semialdehyde aminotransferase | L-Glutamate 1-semialdehyde <-> 5-Amino-4-oxopentanoate | cytosol | 5.4.3.8 | - | -
Porphobilinogen Synthase | 2 5-Amino-4-oxopentanoate -> 2 Water + proton + Porphobilinogen | cytosol | 4.2.1.24 | CDBI1_16605 | -
Hydroxymethylbilane Synthase | Water + 4 Porphobilinogen -> Hydroxymethylbilane + 4 Ammonium | cytosol | 2.5.1.61, 4.3.1.8 | CDBI1_16615 | -
Uroporphyrinogen-Iii Synthase | Hydroxymethylbilane -> Water + Uroporphyrinogen III | cytosol | 4.2.1.75 | CDBI1_16610 | -
Uroporphyrinogen Decarboxylase (Uroporphyrinogen Iii) | 4 proton + Uroporphyrinogen III -> 4 Carbon dioxide + Coproporphyrinogen III | cytosol | 4.1.1.37 | - | -
Coproporphyrinogen Oxidase (O2 Required) | Coproporphyrinogen III + 2 proton + O2 -> 2 Carbon dioxide + 2 Water + Protoporphyrinogen IX | cytosol | 1.3.3.3 | CDBI1_11980 | -

Genes: CDBI1_11980, CDBI1_16615, CDBI1_16605, CDBI1_16610